# Cobalamin transport and metabolism - Psychrobacter sp. AntiMn-1
KEGG pathway psya04980
Organism: Psychrobacter sp. AntiMn-1 (Prokaryotes > Bacteria > other Gammaproteobacteria > Psychrobacter)
The steps and any description are KEGG's general ones. This genome's genes are matched to them by orthology.
Class: Organismal Systems > Digestive system

Interactions and regulation (reference wiring, genes placed by orthology):
Key: -> activation, -| inhibition, => induced expression, =| repressed expression, --- binding, -+- dissociation, ..> indirect effect, -/- lost interaction, ... state change.
AOT82_616 [MMAB] -> Cob(II)alamin (binding/association)

Genes:
AOT82_616: hypothetical protein [K00798; EC 2.5.1.17]
AOT82_1286: B12-dependent homocysteine-N5-methyltetrahydrofolate transmethylase [K00548; EC 2.1.1.13]
